Butanoate metabolism in Lacticaseibacillus rhamnosus
Subsystem of Lactobacillus rhamnosus strain Lrh27 (Tjmoutinho/Lactobacillus), a genome-scale metabolic model of Lacticaseibacillus rhamnosus. It holds 3 reactions and 5 genes.
The model file names no subsystems; reactions are grouped by the subsystem or pathway that their identifiers have in BiGG, VMH, KEGG or MetaCyc, so a group may be only a fragment of its pathway.

1. (R)-Acetoin racemase (rxn02115_c), EC 5.1.2.4
   ACTN <-> (S)-Acetoin  (cytosol)
   Genes: 47715_._159_._peg_._1980 or 47715_._159_._peg_._3036 or 47715_._159_._peg_._802

2. rxn02527 (rxn02527_c), EC 1.1.1.-
   NADH + H+ + Butanal <-> NAD + n-Butanol  (cytosol)
   Genes: 47715_._159_._peg_._1247

3. Acetoacetate:CoA ligase (AMP-forming) (rxn00988_c), EC 6.2.1.16
   ATP + CoA + Acetoacetate -> PPi + AMP + H+ + Acetoacetyl-CoA  (cytosol)
   Genes: 47715_._159_._peg_._1365